A KEGG organism pathway
Organism: Bacillus sp. A260 (Prokaryotes > Bacteria > Bacilli > Bacillus)
The steps and any description are KEGG's general ones. This genome's genes are matched to them by orthology.
Only part of this genome's gene assignments is listed here. (part 3 of 4)

Reaction sequence 39 (genes listed for only part of it)
(1) GTP <=> (8S)-3',8-Cyclo-7,8-dihydroguanosine 5'-triphosphate. GTP + S-Adenosyl-L-methionine + Reduced acceptor <=> (8S)-3',8-Cyclo-7,8-dihydroguanosine 5'-triphosphate + 5'-Deoxyadenosine + L-Methionine + Acceptor (R09394, EC 4.1.99.22). Catalysed by GTP 3',8-cyclase: moaA (GD442_10130), moaA (GD442_16925), moaA (GD442_23200).
(2) (8S)-3',8-Cyclo-7,8-dihydroguanosine 5'-triphosphate <=> Precursor Z. (8S)-3',8-Cyclo-7,8-dihydroguanosine 5'-triphosphate + H2O <=> Precursor Z + Diphosphate (R11372, EC 4.6.1.17). Catalysed by cyclic pyranopterin monophosphate synthase: moaC (GD442_23190).
(3) Precursor Z <=> Molybdopterin. Precursor Z + 2 Thiocarboxy-[sulfur-carrier protein] <=> Molybdopterin + 2 Sulfur-carrier protein (R09395, EC 2.8.1.12). Catalysed by molybdopterin synthase catalytic subunit: moaE (GD442_16905).
(4) Molybdopterin <=> Adenylated molybdopterin. Reaction R09726.
(5) Adenylated molybdopterin <=> Molybdoenzyme molybdenum cofactor. Reaction R09735.

Reaction sequence 40 (genes listed for only part of it)
(1) L-Methionine <=> S-Adenosyl-L-methionine. Orthophosphate + Diphosphate + S-Adenosyl-L-methionine <=> ATP + L-Methionine + H2O (R00177, EC 2.5.1.6). Catalysed by S-adenosylmethionine synthetase: metK (GD442_23385).
(2) S-Adenosyl-L-methionine <=> S-Adenosyl-L-homocysteine. S-Adenosyl-L-methionine + DNA cytosine <=> S-Adenosyl-L-homocysteine + 5-Methylcytosine in DNA (R04858, EC 2.1.1.37). Catalysed by DNA (cytosine-5)-methyltransferase 1: dcm (GD442_04760).
(3) S-Adenosyl-L-homocysteine <=> L-Homocysteine. Reaction R00192.
(4) L-Serine + L-Homocysteine <=> L-Cystathionine. Reaction R01290.

Reaction sequence 41 (genes listed for only part of it)
(1) Octanoyl-[acp] <=> [Lipoyl-carrier protein E2]-N6-octanoyl-L-lysine. Reaction R12427.
(2) [Lipoyl-carrier protein E2]-N6-octanoyl-L-lysine <=> Enzyme N6-(dihydrolipoyl)lysine. [Lipoyl-carrier protein E2]-N6-octanoyl-L-lysine + [Fe-S] cluster scaffold protein carrying a [4Fe-4S]2+ cluster + 2 S-Adenosyl-L-methionine + 2 Reduced [2Fe-2S] ferredoxin + 8 H+ <=> Enzyme N6-(dihydrolipoyl)lysine + [Fe-S] cluster scaffold protein + 2 Hydrogen sulfide + 4 Fe2+ + 2 L-Methionine + 2 5'-Deoxyadenosine + 2 Oxidized [2Fe-2S] ferredoxin (R12423, EC 2.8.1.8). Catalysed by lipoyl synthase: lipA (GD442_24425).
(3) From the substrate of step 1: Octanoyl-[acp] <=> [Glycine cleavage system H]-N6-octanoyl-L-lysine. Reaction R12428.
(4) [Glycine cleavage system H]-N6-octanoyl-L-lysine <=> Dihydrolipoylprotein. [Glycine cleavage system H]-N6-octanoyl-L-lysine + [Fe-S] cluster scaffold protein carrying a [4Fe-4S]2+ cluster + 2 S-Adenosyl-L-methionine + 2 Reduced [2Fe-2S] ferredoxin + 8 H+ <=> Dihydrolipoylprotein + [Fe-S] cluster scaffold protein + 2 Hydrogen sulfide + 4 Fe2+ + 2 L-Methionine + 2 5'-Deoxyadenosine + 2 Oxidized [2Fe-2S] ferredoxin (R12424, EC 2.8.1.8). Catalysed by lipoyl synthase: lipA.

Reaction sequence 42 (genes listed for only part of it)
(1) D-Glucose 1-phosphate <=> CDP-glucose. CTP + D-Glucose 1-phosphate <=> Diphosphate + CDP-glucose (R00956, EC 2.7.7.33). Catalysed by glucose-1-phosphate cytidylyltransferase: rfbF (GD442_15840).
(2) CDP-glucose <=> CDP-4-dehydro-6-deoxy-D-glucose. CDP-glucose <=> CDP-4-dehydro-6-deoxy-D-glucose + H2O (R02426, EC 4.2.1.45). Catalysed by CDP-glucose 4,6-dehydratase: rfbG (GD442_15845), rfbG (GD442_16650).
(3) CDP-4-dehydro-6-deoxy-D-glucose <=> CDP-4-dehydro-3,6-dideoxy-D-glucose. Reaction R03391 or R03392.
(4) CDP-4-dehydro-3,6-dideoxy-D-glucose <=> CDP-abequose. Reaction R08711.

Reaction sequence 43 (genes listed for only part of it)
(1) D-Mannose <=> D-Mannose 6-phosphate. Reaction R01326.
(2) D-Mannose 6-phosphate <=> D-Mannose 1-phosphate (R01818, EC 5.4.2.8). Catalysed by mannose-1-phosphate guanylyltransferase / phosphomannomutase: GD442_20930.
(3) D-Mannose 1-phosphate <=> GDP-mannose. GTP + D-Mannose 1-phosphate <=> Diphosphate + GDP-mannose (R00885, EC 2.7.7.13). Catalysed by mannose-1-phosphate guanylyltransferase / phosphomannomutase: GD442_20930.

Further reactions
- Hexanoyl-CoA <=> trans-Hex-2-enoyl-CoA. Hexanoyl-CoA + FAD <=> trans-Hex-2-enoyl-CoA + FADH2 (R04751, EC 1.3.8.1). Catalysed by butyryl-CoA dehydrogenase: acdA (GD442_26085).
- 3-Oxohexanoyl-CoA <=> Butanoyl-CoA + Acetyl-CoA. Acetyl-CoA + Butanoyl-CoA <=> CoA + 3-Oxohexanoyl-CoA (R01177, EC 2.3.1.9). Catalysed by acetyl-CoA C-acetyltransferase: GD442_26100.
- Butanoyl-CoA <=> Crotonoyl-CoA. Butanoyl-CoA + FAD <=> FADH2 + Crotonoyl-CoA (R01175, EC 1.3.8.1). Catalysed by butyryl-CoA dehydrogenase: acdA.
- Acetoacetyl-CoA <=> Acetyl-CoA. 2 Acetyl-CoA <=> CoA + Acetoacetyl-CoA (R00238, EC 2.3.1.9). Catalysed by acetyl-CoA C-acetyltransferase: GD442_26100.
- Acetyl-CoA <=> Malonyl-CoA. ATP + Acetyl-CoA + HCO3- <=> ADP + Orthophosphate + Malonyl-CoA (R00742, EC 6.4.1.2). Catalysed by acetyl-CoA carboxylase biotin carboxyl carrier protein: GD442_11920.
- Catechol <=> 2-Hydroxymuconate semialdehyde. Catechol + Oxygen <=> 2-Hydroxymuconate semialdehyde (R00816, EC 1.13.11.2). Catalysed by catechol 2,3-dioxygenase: GD442_16745, GD442_21385.
- 2-Hydroxymuconate <=> gamma-Oxalocrotonate (R03966, EC 5.3.2.6). Catalysed by 4-oxalocrotonate tautomerase: GD442_26255.
- Acetaldehyde <=> Acetyl-CoA. Acetaldehyde + CoA + NAD+ <=> Acetyl-CoA + NADH + H+ (R00228, EC 1.2.1.10). Catalysed by acetaldehyde dehydrogenase / alcohol dehydrogenase: adhE (GD442_21440).
- 4-Methylcatechol <=> 2-Hydroxy-5-methyl-cis,cis-muconic semialdehyde. 4-Methylcatechol + Oxygen <=> 2-Hydroxy-5-methyl-cis,cis-muconic semialdehyde (R05295, EC 1.13.11.2). Catalysed by catechol 2,3-dioxygenase: GD442_16745, GD442_21385.
- 2-Hydroxy-5-methyl-cis,cis-muconate <=> 2-Oxo-5-methyl-cis-muconate (R05389, EC 5.3.2.6). Catalysed by 4-oxalocrotonate tautomerase: GD442_26255.
- Pyruvate <=> Oxaloacetate. ATP + Pyruvate + HCO3- <=> ADP + Orthophosphate + Oxaloacetate (R00344, EC 6.4.1.1). Catalysed by pyruvate carboxylase: pyc (GD442_19000).
- S-Methyl-5-thio-D-ribose 1-phosphate <=> S-Methyl-5-thio-D-ribulose 1-phosphate (R04420, EC 5.3.1.23). Catalysed by methylthioribose-1-phosphate isomerase: mtnA (GD442_01970), mtnA (GD442_19440).
- S-Methyl-5-thio-D-ribulose 1-phosphate <=> 2,3-Diketo-5-methylthiopentyl-1-phosphate. S-Methyl-5-thio-D-ribulose 1-phosphate <=> 2,3-Diketo-5-methylthiopentyl-1-phosphate + H2O (R07392, EC 4.2.1.109). Catalysed by methylthioribulose-1-phosphate dehydratase: GD442_19470.
- 2,3-Diketo-5-methylthiopentyl-1-phosphate <=> 2-Hydroxy-3-keto-5-methylthiopentenyl-1-phosphate (R07393, EC 5.3.2.5). Catalysed by 2,3-diketo-5-methylthiopentyl-1-phosphate enolase: mtnW (GD442_19460).
- Uroporphyrinogen III <=> Precorrin 2. 2 S-Adenosyl-L-methionine + Uroporphyrinogen III <=> 2 S-Adenosyl-L-homocysteine + Precorrin 2 (R03194, EC 2.1.1.107). Catalysed by uroporphyrin-III C-methyltransferase: cobA (GD442_06965).
- alpha-D-Glucose <=> alpha-D-Glucose 6-phosphate. ATP + alpha-D-Glucose <=> ADP + alpha-D-Glucose 6-phosphate (R01786, EC 2.7.1.2). Catalysed by glucokinase: glcK (GD442_20910).
- 5-Aminopentanoate <=> 5-Oxopentanoate. 5-Aminopentanoate + 2-Oxoglutarate <=> 5-Oxopentanoate + L-Glutamate (R02274, EC 2.6.1.48). Catalysed by 4-aminobutyrate aminotransferase / (S)-3-amino-2-methylpropionate transaminase / 5-aminovalerate transaminase: gabT.
- 5-Oxopentanoate <=> Glutarate. 5-Oxopentanoate + NAD+ + H2O <=> Glutarate + NADH + H+ (R02401, EC 1.2.1.20). Catalysed by succinate-semialdehyde dehydrogenase / glutarate-semialdehyde dehydrogenase: gabD.
- Isochorismate <=> 2-Succinyl-5-enolpyruvyl-6-hydroxy-3-cyclohexene-1-carboxylate. Isochorismate + 2-Oxoglutarate <=> 2-Succinyl-5-enolpyruvyl-6-hydroxy-3-cyclohexene-1-carboxylate + CO2 (R08165, EC 2.2.1.9). Catalysed by 2-succinyl-5-enolpyruvyl-6-hydroxy-3-cyclohexene-1-carboxylate synthase: menD (GD442_23850).
- (1R,6R)-6-Hydroxy-2-succinylcyclohexa-2,4-diene-1-carboxylate <=> 2-Succinylbenzoate. 2-Succinylbenzoate + H2O <=> (1R,6R)-6-Hydroxy-2-succinylcyclohexa-2,4-diene-1-carboxylate (R04031, EC 4.2.1.113). Catalysed by o-succinylbenzoate synthase: menC (GD442_23830).
- 2-Succinylbenzoate <=> 2-Succinylbenzoyl-CoA. ATP + 2-Succinylbenzoate + CoA <=> AMP + Diphosphate + 2-Succinylbenzoyl-CoA (R04030, EC 6.2.1.26). Catalysed by o-succinylbenzoate---CoA ligase: menE (GD442_23835).
- 2-Succinylbenzoyl-CoA <=> 1,4-Dihydroxy-2-naphthoyl-CoA. 2-Succinylbenzoyl-CoA <=> 1,4-Dihydroxy-2-naphthoyl-CoA + H2O (R07263, EC 4.1.3.36). Catalysed by naphthoate synthase: menB (GD442_23840).
- 2-Phosphoglycolate <=> Glycolate. 2-Phosphoglycolate + H2O <=> Glycolate + Orthophosphate (R01334, EC 3.1.3.18). Catalysed by phosphoglycolate phosphatase: GD442_10460.
- Glycolate + Oxygen <=> Glyoxylate + Hydrogen peroxide (R00475, EC 1.1.3.15). Catalysed by glycolate dehydrogenase FAD-linked subunit: glcD (GD442_06355).
- Guanosine <=> alpha-D-Ribose 1-phosphate. Guanosine + Orthophosphate <=> Guanine + alpha-D-Ribose 1-phosphate (R02147, EC 2.4.2.1). Catalysed by purine-nucleoside phosphorylase: deoD (GD442_07140).
- N-Succinyl-LL-2,6-diaminoheptanedioate <=> LL-2,6-Diaminoheptanedioate. N-Succinyl-LL-2,6-diaminoheptanedioate + H2O <=> Succinate + LL-2,6-Diaminoheptanedioate (R02734, EC 3.5.1.18). Catalysed by succinyl-diaminopimelate desuccinylase: pepV (GD442_23095).
- Coproporphyrin III <=> Fe-coproporphyrin III. Fe-coproporphyrin III + 2 H+ <=> Coproporphyrin III + Fe2+ (R11329, EC 4.99.1.9). Catalysed by protoporphyrin/coproporphyrin ferrochelatase: hemH.
- L-Leucine <=> 4-Methyl-2-oxopentanoate. L-Leucine + 2-Oxoglutarate <=> 4-Methyl-2-oxopentanoate + L-Glutamate (R01090, EC 2.6.1.42). Catalysed by branched-chain amino acid aminotransferase: ilvE.
- 4-Methyl-2-oxopentanoate + Thiamin diphosphate <=> 3-Methyl-1-hydroxybutyl-ThPP + CO2 (R07601, EC 1.2.4.4). Catalysed by 2-oxoisovalerate dehydrogenase E1 component subunit alpha: bfmBAA (GD442_20095); 2-oxoisovalerate dehydrogenase E1 component subunit beta: bfmBAB (GD442_20090).
- 3-Methyl-1-hydroxybutyl-ThPP + Enzyme N6-(lipoyl)lysine <=> [Dihydrolipoyllysine-residue (2-methylpropanoyl)transferase] S-(3-methylbutanoyl)dihydrolipoyllysine + Thiamin diphosphate (R07602, EC 1.2.4.4). Catalysed by 2-oxoisovalerate dehydrogenase E1 component subunit alpha: bfmBAA; 2-oxoisovalerate dehydrogenase E1 component subunit beta: bfmBAB.
- (S)-3-Hydroxy-3-methylglutaryl-CoA <=> Acetoacetate. (S)-3-Hydroxy-3-methylglutaryl-CoA <=> Acetyl-CoA + Acetoacetate (R01360, EC 4.1.3.4). Catalysed by hydroxymethylglutaryl-CoA lyase: mvaB (GD442_11925).
- 4-(Cytidine 5'-diphospho)-2-C-methyl-D-erythritol <=> 2-Phospho-4-(cytidine 5'-diphospho)-2-C-methyl-D-erythritol. 4-(Cytidine 5'-diphospho)-2-C-methyl-D-erythritol + ATP <=> 2-Phospho-4-(cytidine 5'-diphospho)-2-C-methyl-D-erythritol + ADP (R05634, EC 2.7.1.148). Catalysed by 4-diphosphocytidyl-2-C-methyl-D-erythritol kinase: ispE (GD442_00260).
- 2-C-Methyl-D-erythritol 2,4-cyclodiphosphate <=> 1-Hydroxy-2-methyl-2-butenyl 4-diphosphate. 2-C-Methyl-D-erythritol 2,4-cyclodiphosphate + 2 Reduced ferredoxin <=> 1-Hydroxy-2-methyl-2-butenyl 4-diphosphate + H2O + 2 Oxidized ferredoxin (R08689, EC 1.17.7.1). Catalysed by (E)-4-hydroxy-3-methylbut-2-enyl-diphosphate synthase: ispG (GD442_20995).
- 2-C-Methyl-D-erythritol 2,4-cyclodiphosphate <=> 1-Hydroxy-2-methyl-2-butenyl 4-diphosphate. 1-Hydroxy-2-methyl-2-butenyl 4-diphosphate + H2O + Oxidized flavodoxin <=> 2-C-Methyl-D-erythritol 2,4-cyclodiphosphate + Reduced flavodoxin (R10859, EC 1.17.7.3). Catalysed by (E)-4-hydroxy-3-methylbut-2-enyl-diphosphate synthase: ispG.
- Oxaloacetate <=> L-Aspartate. L-Aspartate + 2-Oxoglutarate <=> Oxaloacetate + L-Glutamate (R00355, EC 2.6.1.1). Catalysed by aspartate aminotransferase: aspB (GD442_07545).
- Glycine <=> 5-Aminolevulinate. Succinyl-CoA + Glycine <=> 5-Aminolevulinate + CoA + CO2 (R00830, EC 2.3.1.37). Catalysed by 5-aminolevulinate synthase: hemA (GD442_27110).
- N-Acetyl-L-glutamate <=> N-Acetyl-L-glutamate 5-phosphate. ATP + N-Acetyl-L-glutamate <=> ADP + N-Acetyl-L-glutamate 5-phosphate (R02649, EC 2.7.2.8). Catalysed by acetylglutamate kinase: argB (GD442_19935).
- Anthraniloyl-CoA <=> 2-Methylquinolin-4-ol. Anthraniloyl-CoA + 2 Malonyl-CoA <=> 2-Methylquinolin-4-ol + 3 CO2 + 3 CoA (R12049, EC 2.3.1.-). Catalysed by acyl carrier protein: acpP (GD442_18515).
- Indoleglycerol phosphate <=> Indole. Indoleglycerol phosphate <=> Indole + D-Glyceraldehyde 3-phosphate (R02340, EC 4.2.1.20). Catalysed by tryptophan synthase alpha chain: trpA.
- Pantetheine 4'-phosphate <=> Dephospho-CoA. ATP + Pantetheine 4'-phosphate <=> Diphosphate + Dephospho-CoA (R03035, EC 2.7.7.3). Catalysed by pantetheine-phosphate adenylyltransferase: coaD (GD442_18905).
- Acetate <=> Acetyl-CoA. ATP + Acetate + CoA <=> AMP + Diphosphate + Acetyl-CoA (R00235, EC 6.2.1.1). Catalysed by acetyl-CoA synthetase: acsA (GD442_22880).
- 2-Oxo-3-hydroxy-4-phosphobutanoate <=> O-Phospho-4-hydroxy-L-threonine. O-Phospho-4-hydroxy-L-threonine + 2-Oxoglutarate <=> 2-Oxo-3-hydroxy-4-phosphobutanoate + L-Glutamate (R05085, EC 2.6.1.52). Catalysed by phosphoserine aminotransferase: serC (GD442_15350).
- D-Glyceraldehyde 3-phosphate <=> 3-Phospho-D-glycerate. D-Glyceraldehyde 3-phosphate + NADP+ + H2O <=> 3-Phospho-D-glycerate + NADPH + H+ (R01058, EC 1.2.1.9). Catalysed by glyceraldehyde-3-phosphate dehydrogenase (NADP+): gapN (GD442_04405).
- Inosine <=> Hypoxanthine. Inosine + Orthophosphate <=> Hypoxanthine + alpha-D-Ribose 1-phosphate (R01863, EC 2.4.2.1). Catalysed by purine-nucleoside phosphorylase: deoD.
- Isocitrate <=> Glyoxylate. Isocitrate <=> Succinate + Glyoxylate (R00479, EC 4.1.3.1). Catalysed by isocitrate/methylisocitrate lyase: aceA.
- L-Threonine <=> 2-Oxobutanoate. L-Threonine <=> 2-Oxobutanoate + Ammonia (R00996, EC 4.3.1.19). Catalysed by threonine dehydratase: ilvA (GD442_08745), tdcB (GD442_11490).
- 7,8-Dihydroneopterin 3'-triphosphate <=> 6-Pyruvoyltetrahydropterin. 7,8-Dihydroneopterin 3'-triphosphate <=> 6-Pyruvoyltetrahydropterin + Triphosphate (R04286, EC 4.2.3.12). Catalysed by 6-pyruvoyltetrahydropterin/6-carboxytetrahydropterin synthase: queD.
- dTMP <=> dTDP. ATP + dTMP <=> ADP + dTDP (R02094, EC 2.7.4.9). Catalysed by dTMP kinase: GD442_00185.
- Ammonia <=> L-Glutamine. ATP + L-Glutamate + Ammonia <=> ADP + Orthophosphate + L-Glutamine (R00253, EC 6.3.1.2). Catalysed by glutamine synthetase: glnA (GD442_17545).
- (2R)-3-Sulfolactate <=> 3-Sulfopyruvate. (2R)-3-Sulfolactate + NAD+ <=> 3-Sulfopyruvate + NADH + H+ (R07136, EC 1.1.1.37). Catalysed by malate dehydrogenase: mdh.
- L-Arginine <=> L-Ornithine + Urea. L-Arginine + H2O <=> L-Ornithine + Urea (R00551, EC 3.5.3.1). Catalysed by arginase: rocF (GD442_00945).
- L-Aspartate 4-semialdehyde <=> L-2,4-Diaminobutanoate. L-Glutamate + L-Aspartate 4-semialdehyde <=> 2-Oxoglutarate + L-2,4-Diaminobutanoate (R06977, EC 2.6.1.76). Catalysed by diaminobutyrate-2-oxoglutarate transaminase: ectB (GD442_15305).
- L-Tyrosine <=> 3-(4-Hydroxyphenyl)pyruvate. L-Tyrosine + 2-Oxoglutarate <=> 3-(4-Hydroxyphenyl)pyruvate + L-Glutamate (R00734, EC 2.6.1.1, 2.6.1.9). Catalysed by aspartate aminotransferase: aspB; histidinol-phosphate aminotransferase: hisC.
- Homogentisate <=> 4-Maleylacetoacetate. Homogentisate + Oxygen <=> 4-Maleylacetoacetate (R02519, EC 1.13.11.5). Catalysed by homogentisate 1,2-dioxygenase: GD442_01280.
- Iminoaspartate <=> Quinolinate. Quinolinate + 2 H2O + Orthophosphate <=> Iminoaspartate + Glycerone phosphate (R04292, EC 2.5.1.72). Catalysed by quinolinate synthase: nadA (GD442_21715).
- Propanoyl-CoA <=> Propenoyl-CoA. Electron-transferring flavoprotein + Propanoyl-CoA <=> Reduced electron-transferring flavoprotein + Propenoyl-CoA (R04432, EC 1.3.8.1). Catalysed by butyryl-CoA dehydrogenase: acdA.
- 3-Oxopropanoate <=> Acetyl-CoA. 3-Oxopropanoate + CoA + NAD+ <=> Acetyl-CoA + CO2 + NADH + H+ (R00705, EC 1.2.1.18, 1.2.1.27). Catalysed by malonate-semialdehyde dehydrogenase (acetylating) / methylmalonate-semialdehyde dehydrogenase: mmsA (GD442_10980).
- 3-Oxopropanoate <=> Acetyl-CoA. 3-Oxopropanoate + CoA + NADP+ <=> Acetyl-CoA + CO2 + NADPH + H+ (R00706, EC 1.2.1.18). Catalysed by malonate-semialdehyde dehydrogenase (acetylating) / methylmalonate-semialdehyde dehydrogenase: mmsA.
- O-Phospho-L-homoserine <=> L-Threonine. O-Phospho-L-homoserine + H2O <=> L-Threonine + Orthophosphate (R01466, EC 4.2.3.1). Catalysed by threonine synthase: thrC (GD442_09270).
- Pantothenate <=> D-4'-Phosphopantothenate. ATP + Pantothenate <=> ADP + D-4'-Phosphopantothenate (R03018, EC 2.7.1.33). Catalysed by type II pantothenate kinase: coaW (GD442_13600).
- Nitrate <=> Nitrite. Nitrite + Acceptor + H2O <=> Nitrate + Reduced acceptor (R00798, EC 1.7.99.-). Catalysed by nitrate reductase / nitrite oxidoreductase, beta subunit: narH (GD442_10110); nitrate reductase gamma subunit: narI (GD442_10120).
- Acetyl-CoA + Malonyl-[acyl-carrier protein] <=> Acetoacetyl-[acp]. Acetyl-CoA + Malonyl-[acyl-carrier protein] <=> Acetoacetyl-[acp] + CoA + CO2 (R10707, EC 2.3.1.180). Catalysed by 3-oxoacyl-[acyl-carrier-protein] synthase III: fabH (GD442_05805), fabH (GD442_08640).
- L-Serine <=> Pyruvate. L-Serine <=> Pyruvate + Ammonia (R00220, EC 4.3.1.19). Catalysed by threonine dehydratase: ilvA, tdcB.
- 8-Amino-7-(carboxyamino)nonanoate <=> Dethiobiotin. 8-Amino-7-(carboxyamino)nonanoate + ATP <=> Dethiobiotin + ADP + Orthophosphate (R12934, EC 6.3.3.3). Catalysed by dethiobiotin synthetase: bioD.
- N6-(1,2-Dicarboxyethyl)-AMP <=> AMP. N6-(1,2-Dicarboxyethyl)-AMP <=> Fumarate + AMP (R01083, EC 4.3.2.2). Catalysed by adenylosuccinate lyase: purB.
- Xanthosine 5'-phosphate <=> GMP. ATP + Xanthosine 5'-phosphate + Ammonia <=> AMP + Diphosphate + GMP (R01230, EC 6.3.5.2). Catalysed by GMP synthase (glutamine-hydrolysing): guaA (GD442_01495).
- Xanthosine 5'-phosphate <=> GMP. ATP + Xanthosine 5'-phosphate + L-Glutamine + H2O <=> AMP + Diphosphate + GMP + L-Glutamate (R01231, EC 6.3.5.2). Catalysed by GMP synthase (glutamine-hydrolysing): guaA.
- L-Glutamate <=> L-Glutamyl 5-phosphate. ATP + L-Glutamate <=> ADP + L-Glutamyl 5-phosphate (R00239, EC 2.7.2.11). Catalysed by glutamate 5-kinase: proB (GD442_14005).
- Sulfate <=> Adenylyl sulfate. ATP + Sulfate <=> Diphosphate + Adenylyl sulfate (R00529, EC 2.7.7.4). Catalysed by sulfate adenylyltransferase: sat (GD442_06945).
- Adenylyl sulfate <=> 3'-Phosphoadenylyl sulfate. ATP + Adenylyl sulfate <=> ADP + 3'-Phosphoadenylyl sulfate (R00509, EC 2.7.1.25). Catalysed by adenylylsulfate kinase: cysC (GD442_06950).
- L-Ornithine <=> L-Glutamate 5-semialdehyde. L-Ornithine + 2-Oxoglutarate <=> L-Glutamate 5-semialdehyde + L-Glutamate (R00667, EC 2.6.1.13). Catalysed by ornithine--oxo-acid transaminase: rocD (GD442_05690).
- 5-(2-Hydroxyethyl)-4-methylthiazole <=> 4-Methyl-5-(2-phosphooxyethyl)thiazole. ATP + 5-(2-Hydroxyethyl)-4-methylthiazole <=> ADP + 4-Methyl-5-(2-phosphooxyethyl)thiazole (R04448, EC 2.7.1.50). Catalysed by hydroxyethylthiazole kinase: thiM (GD442_02155).
- 3-Phosphonooxypyruvate <=> O-Phospho-L-serine. O-Phospho-L-serine + 2-Oxoglutarate <=> 3-Phosphonooxypyruvate + L-Glutamate (R04173, EC 2.6.1.52). Catalysed by phosphoserine aminotransferase: serC.
- Chorismate <=> Prephenate (R01715, EC 5.4.99.5). Catalysed by 3-deoxy-7-phosphoheptulonate synthase / chorismate mutase: aroF.
- Prephenate <=> Phenylpyruvate. Prephenate <=> Phenylpyruvate + H2O + CO2 (R01373, EC 4.2.1.51). Catalysed by prephenate dehydratase: pheA (GD442_21745).
- Phenylpyruvate <=> L-Phenylalanine. L-Phenylalanine + 2-Oxoglutarate <=> Phenylpyruvate + L-Glutamate (R00694, EC 2.6.1.1, 2.6.1.9). Catalysed by aspartate aminotransferase: aspB; histidinol-phosphate aminotransferase: hisC.
- L-Arogenate <=> L-Phenylalanine. L-Arogenate <=> L-Phenylalanine + H2O + CO2 (R00691, EC 4.2.1.51). Catalysed by prephenate dehydratase: pheA.
- O-Acetyl-L-serine + Hydrogen sulfide <=> L-Cysteine. O-Acetyl-L-serine + Hydrogen sulfide <=> L-Cysteine + Acetate (R00897, EC 2.5.1.47). Catalysed by cysteine synthase: cysK (GD442_00385), cysK (GD442_08655).
- Nitrite <=> Ammonia. Ammonia + 3 NAD+ + 2 H2O <=> Nitrite + 3 NADH + 3 H+ (R00787, EC 1.7.1.4). Catalysed by nitrite reductase [NAD(P)H] large subunit: nirB (GD442_10195).
- Nitrite <=> Ammonia. Ammonia + 3 NADP+ + 2 H2O <=> Nitrite + 3 NADPH + 3 H+ (R00789, EC 1.7.1.4). Catalysed by nitrite reductase [NAD(P)H] large subunit: nirB.
- Nitrate <=> Nitrite. Nitrate + Hydroquinone <=> Nitrite + Quinone + H2O (R09497, EC 1.7.5.1). Catalysed by nitrate reductase / nitrite oxidoreductase, beta subunit: narH; nitrate reductase gamma subunit: narI.
- Starch <=> D-Glucose 1-phosphate. Starch + Orthophosphate <=> Amylose + D-Glucose 1-phosphate (R02111, EC 2.4.1.1). Catalysed by glycogen phosphorylase: glgP (GD442_23885); pullulanase: pulA (GD442_12780), pulA (GD442_23085).
- Hexadecanoic acid <=> Palmitoyl-CoA. ATP + Hexadecanoic acid + CoA <=> AMP + Palmitoyl-CoA + Diphosphate (R01280, EC 6.2.1.3). Catalysed by long-chain-fatty-acid---CoA ligase: GD442_05425.
- Ubiquinone + NADH + H+ => Ubiquinol + NAD+. Ubiquinone + NADH + H+ + 4 H+ <=> Ubiquinol + NAD+ + 4 H+ (R11945, EC 7.1.1.2). Catalysed by NADH-quinone oxidoreductase subunit A: nuoA (GD442_25880); NADH-quinone oxidoreductase subunit B: nuoB (GD442_25875); NADH-quinone oxidoreductase subunit D: nuoD (GD442_25865); NADH-quinone oxidoreductase subunit H: nuoH (GD442_25860); NADH-quinone oxidoreductase subunit I: nuoI (GD442_25855); NADH-quinone oxidoreductase subunit K: nuoK (GD442_25845); NADH-quinone oxidoreductase subunit L: nuoL (GD442_25840); NADH-quinone oxidoreductase subunit N: nuoN (GD442_25830).
- D-Ribose 5-phosphate + D-Glyceraldehyde 3-phosphate + L-Glutamine <=> Pyridoxal phosphate. D-Ribose 5-phosphate + D-Glyceraldehyde 3-phosphate + L-Glutamine <=> Pyridoxal phosphate + L-Glutamate + 3 H2O + Orthophosphate (R10089, EC 4.3.3.6). Catalysed by pyridoxal 5'-phosphate synthase pdxS subunit: pdxS (GD442_00075); pyridoxal 5'-phosphate synthase pdxT subunit: pdxT (GD442_00080).
- 2-Oxoadipate <=> Glutaryl-CoA. 2-Oxoadipate + CoA + NAD+ <=> Glutaryl-CoA + CO2 + NADH + H+ (R01933, EC 1.2.1.-). Catalysed by dihydrolipoyl dehydrogenase: lpdA; 2-oxoglutarate dehydrogenase E2 component (dihydrolipoamide succinyltransferase): odhB.
- Malonyl-[acyl-carrier protein] + Hexadecanoyl-[acp] <=> 3-Oxostearoyl-[acp]. Hexadecanoyl-[acp] + Malonyl-[acyl-carrier protein] <=> 3-Oxostearoyl-[acp] + Acyl-carrier protein + CO2 (R07762, EC 2.3.1.179). Catalysed by 3-oxoacyl-[acyl-carrier-protein] synthase II: fabF.
- (2E)-Octadecenoyl-[acp] <=> Octadecanoyl-[acyl-carrier protein]. (2E)-Octadecenoyl-[acp] + NADH + H+ <=> Octadecanoyl-[acyl-carrier protein] + NAD+ (R07765, EC 1.3.1.9). Catalysed by enoyl-[acyl-carrier protein] reductase I: fabI.
- CoA <=> Acyl-carrier protein. CoA + Apo-[acyl-carrier protein] <=> Adenosine 3',5'-bisphosphate + Acyl-carrier protein (R01625, EC 2.7.8.7). Catalysed by holo-[acyl-carrier protein] synthase: acpS (GD442_01320).
- Butanoyl-CoA <=> Acetoacetyl-CoA. Butanoyl-CoA + Acetoacetate <=> Butanoic acid + Acetoacetyl-CoA (R01365, EC 2.8.3.9). Catalysed by acetate CoA/acetoacetate CoA-transferase alpha subunit: atoD (GD442_10750).
- Acetoacetyl-CoA <=> Acetoacetate. Acetoacetyl-CoA + Acetate <=> Acetoacetate + Acetyl-CoA (R01359, EC 2.8.3.8). Catalysed by acetate CoA/acetoacetate CoA-transferase alpha subunit: atoD.
- 3-Oxopropanoate <=> beta-Alanine. beta-Alanine + 2-Oxoglutarate <=> 3-Oxopropanoate + L-Glutamate (R00908, EC 2.6.1.19). Catalysed by 4-aminobutyrate aminotransferase / (S)-3-amino-2-methylpropionate transaminase / 5-aminovalerate transaminase: gabT.
- Propanoyl-CoA <=> Propanoyl phosphate. Propanoyl-CoA + Orthophosphate <=> Propanoyl phosphate + CoA (R00921, EC 2.3.1.8). Catalysed by phosphate acetyltransferase: pta.
- Fumarate <=> L-Aspartate. L-Aspartate <=> Fumarate + Ammonia (R00490, EC 4.3.1.1). Catalysed by aspartate ammonia-lyase: aspA (GD442_03095), aspA (GD442_08550), aspA (GD442_14620).
- L-Glutamate <=> L-Glutamine. L-Glutamine + H2O <=> L-Glutamate + Ammonia (R00256, EC 3.5.1.2, 6.3.5.5). Catalysed by glutaminase: glsA (GD442_02460), glsA (GD442_14745); carbamoyl-phosphate synthase large subunit: carB; carbamoyl-phosphate synthase small subunit: carA; phosphoribosylformylglycinamidine synthase subunit PurQ / glutaminase: purQ.
- L-Glutamate <=> D-Glutamate (R00260, EC 5.1.1.3). Catalysed by glutamate racemase: racE (GD442_04395), racE (GD442_21985).
- 2-Oxoglutarate <=> L-Glutamate. L-Glutamate + NAD+ + H2O <=> 2-Oxoglutarate + Ammonia + NADH + H+ (R00243, EC 1.4.1.2). Catalysed by glutamate dehydrogenase: gudB (GD442_07275).
- (4R)-4-Hydroxy-2-oxoglutarate <=> L-erythro-4-Hydroxyglutamate. L-erythro-4-Hydroxyglutamate + 2-Oxoglutarate <=> (4R)-4-Hydroxy-2-oxoglutarate + L-Glutamate (R05052, EC 2.6.1.1). Catalysed by aspartate aminotransferase: aspB.
- Glyoxylate <=> Glycolate. Glycolate + Acceptor <=> Glyoxylate + Reduced acceptor (R00476, EC 1.1.99.14). Catalysed by glycolate dehydrogenase FAD-linked subunit: glcD.
- Pyridoxine <=> Pyridoxine phosphate. ATP + Pyridoxine <=> ADP + Pyridoxine phosphate (R01909, EC 2.7.1.35). Catalysed by pyridoxine kinase: pdxK (GD442_26430).
- Ammonia <=> Hydroxylamine. Ammonia + NAD+ + H2O <=> Hydroxylamine + NADH + H+ (R00143, EC 1.7.99.1). Catalysed by hydroxylamine reductase: hcp (GD442_16265).
- Acetate <=> Acetyl adenylate. ATP + Acetate <=> Diphosphate + Acetyl adenylate (R00316, EC 6.2.1.1). Catalysed by acetyl-CoA synthetase: acsA.
- Acetyl adenylate <=> Acetyl-CoA. Acetyl adenylate + CoA <=> AMP + Acetyl-CoA (R00236, EC 6.2.1.1). Catalysed by acetyl-CoA synthetase: acsA.
- Pyruvate <=> Acetyl-CoA. Pyruvate + CoA + NAD+ <=> Acetyl-CoA + CO2 + NADH + H+ (R00209, EC 1.2.1.104). Catalysed by pyruvate dehydrogenase E1 component subunit alpha: pdhA (GD442_19130); pyruvate dehydrogenase E1 component subunit beta: pdhB (GD442_19125); dihydrolipoyl dehydrogenase: lpdA; pyruvate dehydrogenase E2 component (dihydrolipoyllysine-residue acetyltransferase): pdhC (GD442_19120).
- Pyruvate <=> Acetyl-CoA. Acetyl-CoA + Formate <=> CoA + Pyruvate (R00212, EC 2.3.1.54). Catalysed by formate C-acetyltransferase: pflB (GD442_02510).
- Pyruvate <=> L-Cysteine. L-Cysteine + H2O <=> Hydrogen sulfide + Pyruvate + Ammonia (R00782, EC 4.4.1.13). Catalysed by cysteine-S-conjugate beta-lyase: metC.
- L-Cystine <=> Thiocysteine. L-Cystine + H2O <=> Pyruvate + Ammonia + Thiocysteine (R02408, EC 4.4.1.13). Catalysed by cysteine-S-conjugate beta-lyase: metC.
- L-Cysteate <=> 3-Sulfopyruvate. L-Cysteate + 2-Oxoglutarate <=> 3-Sulfopyruvate + L-Glutamate (R02433, EC 2.6.1.1). Catalysed by aspartate aminotransferase: aspB.
- D-Alanine <=> O-D-Alanyl-poly(ribitol phosphate). ATP + D-Alanine + Poly(ribitol phosphate) <=> AMP + Diphosphate + O-D-Alanyl-poly(ribitol phosphate) (R02718, EC 6.1.1.13). Catalysed by D-alanine--poly(phosphoribitol) ligase subunit 1: dltA (GD442_06710); D-alanine--poly(phosphoribitol) ligase subunit 2: dltC (GD442_06700).
- 3-Sulfinylpyruvate <=> 3-Sulfino-L-alanine. 3-Sulfino-L-alanine + 2-Oxoglutarate <=> 3-Sulfinylpyruvate + L-Glutamate (R02619, EC 2.6.1.1). Catalysed by aspartate aminotransferase: aspB.
- Mercaptopyruvate <=> L-Cysteine. L-Cysteine + 2-Oxoglutarate <=> Mercaptopyruvate + Glutamate (R00896, EC 2.6.1.1). Catalysed by aspartate aminotransferase: aspB.
- 2-Oxoglutarate <=> Succinyl-CoA. 2-Oxoglutarate + CoA + NAD+ <=> Succinyl-CoA + CO2 + NADH + H+ (R08549, EC 1.2.1.105). Catalysed by 2-oxoglutarate dehydrogenase E1 component: odhA; dihydrolipoyl dehydrogenase: lpdA; 2-oxoglutarate dehydrogenase E2 component (dihydrolipoamide succinyltransferase): odhB.
- D-Glutamate <=> D-Glutamine. D-Glutamine + H2O <=> D-Glutamate + Ammonia (R01579, EC 3.5.1.2). Catalysed by glutaminase: glsA; phosphoribosylformylglycinamidine synthase subunit PurQ / glutaminase: purQ.
- 2-Hydroxy-6-oxoocta-2,4,7-trienoate <=> 3-Vinylcatechol. 3-Vinylcatechol + Oxygen <=> 2-Hydroxy-6-oxoocta-2,4,7-trienoate (R05404, EC 1.13.11.2). Catalysed by catechol 2,3-dioxygenase: GD442_16745, GD442_21385.
- 2-Methylpropanoyl-CoA <=> 2-Methylprop-2-enoyl-CoA. 2-Methylpropanoyl-CoA + Acceptor <=> 2-Methylprop-2-enoyl-CoA + Reduced acceptor (R02661, EC 1.3.8.1). Catalysed by butyryl-CoA dehydrogenase: acdA.
- (S)-Methylmalonate semialdehyde <=> Propanoyl-CoA. (S)-Methylmalonate semialdehyde + CoA + NAD+ <=> Propanoyl-CoA + CO2 + NADH + H+ (R00935, EC 1.2.1.27). Catalysed by malonate-semialdehyde dehydrogenase (acetylating) / methylmalonate-semialdehyde dehydrogenase: mmsA.
- (S)-Methylmalonate semialdehyde <=> L-3-Aminoisobutanoate. L-3-Aminoisobutanoate + 2-Oxoglutarate <=> (S)-Methylmalonate semialdehyde + L-Glutamate (R04188, EC 2.6.1.22). Catalysed by 4-aminobutyrate aminotransferase / (S)-3-amino-2-methylpropionate transaminase / 5-aminovalerate transaminase: gabT.
- Itaconate <=> Itaconyl-CoA. ATP + Itaconate + CoA <=> ADP + Orthophosphate + Itaconyl-CoA (R02404, EC 6.2.1.5). Catalysed by succinyl-CoA synthetase alpha subunit: sucD; succinyl-CoA synthetase beta subunit: sucC.
- Glycerone phosphate <=> Methylglyoxal. Glycerone phosphate <=> Methylglyoxal + Orthophosphate (R01016, EC 4.2.3.3). Catalysed by methylglyoxal synthase: mgsA (GD442_07485).
- GTP <=> Guanosine 3'-diphosphate 5'-triphosphate. ATP + GTP <=> AMP + Guanosine 3'-diphosphate 5'-triphosphate (R00429, EC 2.7.6.5). Catalysed by GTP diphosphokinase / guanosine-3',5'-bis(diphosphate) 3'-diphosphatase: relA (GD442_21615).

Name of this pathway: Metabolic pathways - Bacillus sp. A260
KEGG pathway baaz01100
